Benzoate degradation in Pedobacter heparinus (strain ATCC 13125 / DSM 2366 / NCIB 9290)
Subsystem of Path2Models BMID000000140907, a genome-scale metabolic model of Pedobacter heparinus (strain ATCC 13125 / DSM 2366 / NCIB 9290). It holds 8 reactions and 13 genes.
The model assigns no subsystems; reactions are grouped by the KEGG pathway of their KEGG reaction, so a group may be only a fragment of its pathway. Arrows are two-way because the pipeline did not curate directions.

1. Acetyl-CoA:acetyl-CoA C-acetyltransferase (MNXR341_i), EC 2.3.1.16, 2.3.1.9
   CoA + acetoacetyl-CoA(4-) <=> 2 acetyl-CoA(4-)  (intracellular)
   Genes: Phep_2901

2. R05586 (MNXR16213_i), EC 2.3.1.-
   CoA + 3-oxopimeloyl-CoA(5-) <=> acetyl-CoA(4-) + glutaryl-CoA(5-)  (intracellular)
   Genes: Phep_2432

3. Succinyl-CoA:acetyl-CoA C-acyltransferase (MNXR209_i), EC 2.3.1.-, 2.3.1.16, 2.3.1.174
   CoA + 3-oxoadipyl-CoA(5-) <=> acetyl-CoA(4-) + succinyl-CoA(5-)  (intracellular)
   Genes: Phep_3723

4. acetaldehyde:NAD+ oxidoreductase (CoA-acetylating) (MNXR353_i), EC 1.2.1.10
   H(+) + NADH(2-) + acetyl-CoA(4-) <=> CoA + acetaldehyde + NAD(+)  (intracellular)
   Genes: MetaCyc_GHL9_1253_MONOMER or MetaCyc_GHL9_2122_MONOMER or MetaCyc_GHL9_2294_MONOMER or MetaCyc_GHL9_2442_MONOMER or MetaCyc_GHL9_4321_MONOMER

5. 2-Hydroxymuconate semialdehyde:NAD+ 6-oxidoreductase (MNXR55632_i), EC 1.2.1.-, 1.2.1.32, 1.2.1.85
   2-Hydroxymuconate semialdehyde + H2O + NAD(+) <=> H(+) + NADH(2-) + (3E)-2-oxohex-3-enedioate  (intracellular)
   Genes: MetaCyc_GHL9_2122_MONOMER

6. 4-Oxalocrotonate carboxy-lyase (MNXR59375_i), EC 4.1.1.77
   H(+) + (3E)-2-oxohex-3-enedioate <=> CO(2) + 2-Hydroxy-2,4-pentadienoate  (intracellular)

7. (S)-3-Hydroxybutanoyl-CoA:NADP+ oxidoreductase (MNXR5688_i), EC 1.1.1.157, 1.1.1.35
   H(+) + acetoacetyl-CoA(4-) + NADPH <=> (S)-3-hydroxybutanoyl-CoA(4-) + NADP(+)  (intracellular)
   Genes: Phep_1894 or Phep_3724

8. (S)-3-Hydroxybutanoyl-CoA hydro-lyase (MNXR1863_i), EC 4.2.1.-, 4.2.1.116, 4.2.1.17, 4.2.1.55
   H2O + crotonoyl-CoA(4-) <=> (S)-3-hydroxybutanoyl-CoA(4-)  (intracellular)
   Genes: Phep_4239 or MetaCyc_GHL9_226_MONOMER or MetaCyc_GHL9_2570_MONOMER